purine nucleobases degradation II (anaerobic) in an organism or community that the file does not name
Subsystem of filtered-Reactions.tbl (DriesClose/Validation-PaRMMoSaHN), a genome-scale metabolic model of an organism or community that the file does not name. It holds 11 reactions and 9 genes.

1. acetyl-CoA:phosphate acetyltransferase (rxn00173_c0), EC 2.3.1.8
   Phosphate + Acetyl-CoA <-> CoA + Acetylphosphate  (cytosol)
   Genes: BCPNCO_08995

2. ATP:acetate phosphotransferase (rxn00225_c0), EC 2.7.2.1
   ATP + Acetate <-> ADP + Acetylphosphate  (cytosol)
   Genes: BCPNCO_09000

3. 5,10-methylenetetrahydrofolate:NADP+ oxidoreductase (rxn00907_c0), EC 1.5.1.5
   NADP + 5-10-Methylenetetrahydrofolate <-> NADPH + 5-10-Methenyltetrahydrofolate  (cytosol)
   Genes: BCPNCO_10700

4. 5,10-Methenyltetrahydrofolate 5-hydrolase(decyclizing) (rxn01211_c0), EC 3.5.4.9
   H2O + 5-10-Methenyltetrahydrofolate <-> H+ + 10-Formyltetrahydrofolate  (cytosol)
   Genes: BCPNCO_10700

5. Guanine aminohydrolase (rxn01225_c0), EC 3.5.4.3
   H2O + H+ + Guanine -> NH3 + XAN  (cytosol)
   Genes: BCPNCO_01580

6. pyruvate ferredoxin oxidoreductase (rxn05938_c0), EC 1.2.7.1
   H+ + CO2 + Acetyl-CoA + 2 Reducedferredoxin <-> Pyruvate + CoA + 2 Oxidizedferredoxin  (cytosol)
   Genes: BCPNCO_11425 or BCPNCO_12770

7. L-serine ammonia-lyase (rxn00165_c0), EC 4.3.1.17, 4.2.1.13
   L-Serine -> Pyruvate + NH3  (cytosol)
   Genes: BCPNCO_03605 and BCPNCO_03610

8. L-Serine hydro-lyase (deaminating) (rxn00426_c0), EC 4.3.1.17, 4.2.1.13
   L-Serine <-> H2O + Dehydroalanine  (cytosol)
   Genes: BCPNCO_03605 and BCPNCO_03610

9. 2-Aminoacrylate aminohydrolase (rxn14245_c0), EC 4.3.1.17, 4.2.1.13
   H2O + Dehydroalanine -> Pyruvate + NH3  (cytosol)
   Genes: BCPNCO_03605 and BCPNCO_03610

10. 5,10-Methylenetetrahydrofolate:glycine hydroxymethyltransferase (rxn00692_c0), EC 2.1.2.1
   H2O + Glycine + 5-10-Methylenetetrahydrofolate <-> L-Serine + Tetrahydrofolate  (cytosol)
   Genes: BCPNCO_11595

11. 5,10-methylenetetrahydromethanopterin:glycine hydroxymethyltransferase (rxn15964_c0), EC 2.1.2.1
   L-Serine + H4MPT -> H2O + Glycine + 5,10-Methylenetetrahydromethanopterin  (cytosol)
   Genes: BCPNCO_11595 Closed in the default model.